Path2Models BMID000000142623: Lysine degradation
Organism: Staphylococcus aureus subsp. aureus T0131
6 reactions and 7 genes.
The model assigns no subsystems; reactions are grouped by the KEGG pathway of their KEGG reaction, so a group may be only a fragment of its pathway. Arrows are two-way because the pipeline did not curate directions.

1. (S)-3-Hydroxybutanoyl-CoA:NAD+ oxidoreductase (MNXR2899_i), EC 1.1.1.157, 1.1.1.211, 1.1.1.35
   H(+) + NADH(2-) + acetoacetyl-CoA(4-) ⇌ (S)-3-hydroxybutanoyl-CoA(4-) + NAD(+)  (intracellular)
   Genes: SAT0131_00219
   KEGG R01975

2. Acetyl-CoA:acetyl-CoA C-acetyltransferase (MNXR341_i), EC 2.3.1.16, 2.3.1.9
   CoA + acetoacetyl-CoA(4-) ⇌ 2 acetyl-CoA(4-)  (intracellular)
   Genes: SAT0131_00361 or SAT0131_00636
   KEGG R00238

3. D-Lysine:2-oxocarboxylate aminotransferase (MNXR15177_i), EC 2.6.1.21
   a 2-oxocarboxylate + D-lysinium(1+) ⇌ a D-amino acid + 6-amino-2-oxohexanoic acid zwitterion  (intracellular)
   Genes: SAT0131_01859
   KEGG R02851

4. 2-Oxoadipate:lipoamde 2-oxidoreductase(decarboxylating and acceptor-succinylating) (MNXR48472_i), EC 1.2.4.2
   2 H(+) + 2-oxoadipate(2-) + Enzyme N6-(lipoyl)lysine ⇌ CO(2) + [Dihydrolipoyllysine-residue succinyltransferase] S-glutaryldihydrolipoyllysine  (intracellular)
   Genes: SAT0131_01491
   KEGG R01940

5. Glutaryl-CoA:dihydrolipoamide S-succinyltransferase (MNXR15077_i), EC 2.3.1.61
   dihydrolipoylprotein + glutaryl-CoA(5-) ⇌ CoA + [Dihydrolipoyllysine-residue succinyltransferase] S-glutaryldihydrolipoyllysine  (intracellular)
   Genes: SAT0131_01490
   KEGG R02571

6. Glutaryl-CoA:(acceptor) 2,3-oxidoreductase (decarboxylating) (MNXR58248_i), EC 1.3.8.6, 1.3.99.7
   CO(2) + crotonoyl-CoA(4-) + a reduced electron-transfer flavoprotein ⇌ Electron-transferring flavoprotein + glutaryl-CoA(5-)  (intracellular)
   Genes: SAT0131_00220
   KEGG R02488

Genes: SAT0131_00219, SAT0131_00361, SAT0131_00636, SAT0131_01859, SAT0131_01491, SAT0131_00220, SAT0131_01490